Oxford Tomato Core Model (nadinetoepfer/mmon-gcm): lysine degradation II
Organism: an organism or community that the file does not name
3 reactions.

1. ALLYSINE-DEHYDROG-RXN:NIL, EC 1.2.1.31
   NAD + H2O + Allysine → CPD-468 + 2 H+ + NADH  (cytoplasm)

2. 2-AMINOADIPATE-AMINOTRANSFERASE-RXN:2-aminoadipate aminotransferase, EC 2.6.1.39
   2-KETOGLUTARATE + CPD-468 → L-Glutamate + 2K-ADIPATE  (cytoplasm)

3. 2-KETO-ADIPATE-DEHYDROG-RXN:NIL
   NAD + 2K-ADIPATE + CO-A → GLUTARYL-COA + CARBON-DIOXIDE + NADH  (mitochondrion)